One subsystem of AGORA2 Streptococcus oralis SK255, a genome-scale metabolic model of Streptococcus oralis SK255, version 2.01: 17 reactions and 24 genes.

reaction | equation | compartment | EC | gene rule | PMID
acetate kinase | Acetate + ATP ⇌ Acetyl phosphate + ADP | cytosol | 2.7.2.1 | HMPREF9968_RS10900 or WP_000167784.1 | -
phosphotransacetylase | Acetyl-CoA + hydrogenphosphate ⇌ Acetyl phosphate + Coenzyme A | cytosol | 2.3.1.8 | WP_000451562.1 or HMPREF9968_RS12600 | -
(R)-Acetoin racemase | (R)-Acetoin ⇌ (S)-Acetoin | cytosol | - | HMPREF9968_RS06190 or WP_000084986.1 | -
alcohol dehydrogenase (glycerol) | D-Glyceraldehyde + proton + Nicotinamide adenine dinucleotide - reduced ⇌ Glycerol + Nicotinamide adenine dinucleotide | cytosol | 1.1.1.1 | HMPREF9968_RS07055 or HMPREF9968_RS10855 or HMPREF9968_RS10545 or HMPREF9968_RS11515 | -
Lactaldehyde Dehydrogenase | Water + (S)-lactaldehyde + Nicotinamide adenine dinucleotide → 2 proton + L-lactate + Nicotinamide adenine dinucleotide - reduced | cytosol | 1.2.1.22 | HMPREF9968_RS07705 | -
S lactate acetaldehyde lyase formate forming | L-lactate → Acetaldehyde + Formate | cytosol | - | HMPREF9968_RS10580 | -
acetaldehyde dehydrogenase (acetylating) | Acetaldehyde + Coenzyme A + Nicotinamide adenine dinucleotide ⇌ Acetyl-CoA + proton + Nicotinamide adenine dinucleotide - reduced | cytosol | 1.2.1.10 | HMPREF9968_RS10855 | -
Acetyl-CoA:carbon-dioxide ligase (ADP-forming) | Acetyl-CoA + Carboxybiotin-carboxyl-carrier protein → Holocarboxylase (biotin covalent bound to Lys residue of apoC) + Malonyl-CoA | cytosol | 6.4.1.2 | HMPREF9968_RS09875 and HMPREF9968_RS09880 | -
L-Lactate dehydrogenase, irreversible | 2 Ferricytochrome c + L-lactate → 2 Ferrocytochrome C + 2 proton + Pyruvate | cytosol | - | HMPREF9968_RS10720 or WP_000204722.1 | -
2-aceto-2-hydroxybutanoate synthase | 2-Oxobutanoate + proton + Pyruvate → (S)-2-Aceto-2-hydroxybutanoate + Carbon dioxide | cytosol | 2.2.1.6 | WP_000411753.1 | -
pyruvate formate lyase | Coenzyme A + Pyruvate → Acetyl-CoA + Formate | cytosol | 2.3.1.54 | HMPREF9968_RS06160 | -
pyruvate oxidase | proton + O2 + hydrogenphosphate + Pyruvate → Acetyl phosphate + Carbon dioxide + Hydrogen peroxide | cytosol | 1.2.3.3 | WP_000191807.1 or HMPREF9968_RS05420 | -
L-Lactate dehydrogenase (ubiquinone) | L-lactate + Ubiquinone-8 → Pyruvate + Ubiquinol-8 | cytosol | 1.1.2.3 | WP_000204722.1 or HMPREF9968_RS10720 | -
L-Lactate dehydrogenase (menaquinone) | L-lactate + Menaquinone 8 → Menaquinol 8 + Pyruvate | cytosol | 1.1.2.3 | HMPREF9968_RS10720 or WP_000204722.1 | -
Lactaldehyde reductase (glycolaldehyde) | glycolaldehyde + proton + Nicotinamide adenine dinucleotide - reduced ⇌ 1,2-Ethanediol + Nicotinamide adenine dinucleotide | cytosol | - | WP_000190428.1 | -
Hydroxyacylglutathione Hydrolase | Water + (R)-S-lactoylglutathionate(1-) → Reduced glutathione + proton + D-lactate | cytosol | 3.1.2.6 | HMPREF9968_RS03905 | -
Lactoylglutathione Lyase | Reduced glutathione + methylglyoxal → (R)-S-lactoylglutathionate(1-) | cytosol | 4.4.1.5 | HMPREF9968_RS09275 or WP_000157149.1 | -

Subsystem: Pyruvate metabolism